One subsystem of Model Exported from COBRA Toolbox (SergioPachonDotor/Methanosarcina-acetivorans-model), a genome-scale metabolic model of Methanosarcina acetivorans C2A: 5 reactions and 9 genes.
The model file names no subsystems; reactions are grouped by the subsystem or pathway that their identifiers have in BiGG, VMH, KEGG or MetaCyc, so a group may be only a fragment of its pathway.

- 2-Oxoglutarate + L-Alanine <=> L-Glutamate + Pyruvate in the cytoplasm. L-alanine transaminase (EC 2.6.1.2), encoded by MA_RS03340 [MA0636] or MA_RS04795 [MA0925] or MA_RS07185 [MA1385] or MA_RS08890 [MA1712] or MA_RS09470 [MA1819].
- 2-Oxoglutarate + L-Aspartate <=> L-Glutamate + Oxaloacetate in the cytoplasm. aspartate transaminase (EC 2.6.1.1), encoded by MA_RS03340 [MA0636] or MA_RS07185 [MA1385] or MA_RS09470 [MA1819].
- 4-Phospho-L-aspartate + H+ + NADPH => L-Aspartate 4-semialdehyde + NADP+ + Phosphate in the cytoplasm. aspartate-semialdehyde dehydrogenase, irreversible, encoded by asd [MA0430].
- L-Asparagine + H2O => L-Aspartate + Ammonium in the cytoplasm. L-asparaginase (EC 3.5.1.1, 3.5.1.38, 3.5.5.4), encoded by gatD [MA1317].
- L-Aspartate + ATP + L-Glutamine + H2O => AMP + L-Asparagine + L-Glutamate + H+ + Diphosphate in the cytoplasm. asparagine synthase (glutamine-hydrolysing) (EC 6.3.5.4), encoded by MA_RS00260 [MA0051] or MA_RS10245 [MA1966].

Subsystem: Alanine and Aspartate Metabolism